AGORA2 Enterococcus faecalis TX0027: genome-scale metabolic model of Enterococcus faecalis TX0027 (version 2.01)
AGORA2 reconstructs the metabolism of human-associated microbes: drafts from KBase/ModelSEED refined with the DEMETER pipeline (Heinken et al. 2023, PMID 36658342).

The model has 1580 reactions, 1493 metabolites and 1166 genes. Metabolites by compartment: cytosol 1319, extracellular space 174.

Subsystems (reactions, genes):
- Exchange/demand reaction: 188, 139
- Transport, extracellular: 177, 210
- Glycerophospholipid metabolism: 175, 54
- Fatty acid synthesis: 117, 7
- Nucleotide interconversion: 75, 56
- Cell wall biosynthesis: 67, 50
- Glycolysis/gluconeogenesis: 35, 67
- Xenobiotics metabolism: 34, 31
- Folate metabolism: 27, 29
- Ubiquinone and other terpenoid-quinone biosynthesis: 25, 13
- Pyruvate metabolism: 24, 45
- Arginine and proline metabolism: 24, 42
- Pentose phosphate pathway: 24, 34
- Purine catabolism: 23, 32
- Pyrimidine synthesis: 22, 17
- Fructose and mannose metabolism: 21, 33
- Pyrimidine catabolism: 20, 22
- Valine, leucine, and isoleucine metabolism: 19, 11
- Methionine and cysteine metabolism: 19, 29
- Peptide metabolism: 18, 2
- Flavonoid, isoflavonoid, and polyphenol metabolism: 17, 19
- Reactions with no subsystem: 16, 17
- Pentose and glucuronate interconversions: 15, 21
- Aminosugar metabolism: 14, 26
- NAD metabolism: 14, 16
- Galactose metabolism: 13, 26
- Glycine, serine, alanine, and threonine metabolism: 13, 16
- Starch and sucrose metabolism: 13, 22
- Phenylalanine metabolism: 13, 15
- Vitamin B12 metabolism: 12, 2
- Miscellaneous: 12, 20
- Lysine metabolism: 11, 14
- Inositol phosphate metabolism: 11, 15
- Purine synthesis: 11, 13
- Thiamine metabolism: 11, 20
- CoA synthesis: 10, 14
- Terpenoid backbone biosynthesis: 10, 10
- Propanoate metabolism: 9, 15
- Glutamate metabolism: 9, 12
- Alanine and aspartate metabolism: 8, 9
- Tyrosine metabolism: 7, 13
- Vitamin B6 metabolism: 7, 8
- Plant polysaccharide degradation: 7, 5
- Sphingolipid metabolism: 7, 12
- Heme synthesis: 7, 2
- Vitamin B2 metabolism: 7, 10
- Squalene and cholesterol synthesis: 7, 14
- Glyoxylate and dicarboxylate metabolism: 6, 7
- Tryptophan metabolism: 6, 5
- Sulfur metabolism: 6, 14
- Drug metabolism: 6, 7
- Glutathione metabolism: 6, 8
- Urea cycle: 6, 8
- Beta-alanine metabolism: 5, 10
- Fatty acid oxidation: 5, 10
- N-glycan degradation: 5, 9
- Citric acid cycle: 5, 8
- Nucleotide sugar metabolism: 5, 10
- O-glycan degradation: 5, 6
- Selenoamino acid metabolism: 5, 8
- Benzoate degradation: 4, 3
- Butanoate metabolism: 4, 5
- Nucleotide salvage pathway: 4, 8
- Ascorbate and aldarate metabolism: 4, 4
- Cholesterol metabolism: 4, 5
- Histidine metabolism: 4, 4
- Vitamin A metabolism: 4, 7
- Zeatin biosynthesis: 3, 3
- Biotin metabolism: 3, 7
- ROS detoxification: 3, 7
- Others: 3, 6
- Cyanoamino acid metabolism: 2, 3
- Aminobenzoate degradation: 2, 3
- Tropane, piperidine and pyridine alkaloid biosynthesis: 2, 1
- Atrazine degradation: 2, 4
- C5-branched dibasic acid metabolism: 2, 3
- Vitamin C metabolism: 2, 1
- Bile acid metabolism: 2, 7
- Geraniol degradation: 2, 4
- tRNA Charging: 2, 1
- Lipopolysaccharide biosynthesis: 2, 3
- Histone phosphorylation: 2, 4
- Limonene and pinene degradation: 2, 2
- Unassigned: 2, 8
- Taurine and hypotaurine metabolism: 2, 2
- Carbon fixation pathways in prokaryotes: 1, 1
- Methane metabolism: 1, 2
- Caffeine metabolism: 1, 1
- Toluene degradation: 1, 1
- Nicotine degradation: 1, 1
- Heparan sulfate degradation: 1, 1
- Tetrahydrobiopterin metabolism: 1, 1
- Xylene degradation: 1, 1
- Glycosphingolipid metabolism: 1, 3
- Biosynthesis of siderophore group nonribosomal peptides: 1, 2
- Primary amine metabolism: 1, 5
- Chloroalkane and chloroalkene degradation: 1, 1
- Oxidative phosphorylation: 1, 2
- Lipoate metabolism: 1, 2
- CoA catabolism: 1, 1
- Bile acid synthesis: 1, 4